329854.497 (emmamglass/ProbioticsAndWomensHealth): Methane metabolism
Organism: Bacteroides intestinalis
7 reactions and 13 genes.
The model file names no subsystems; reactions are grouped by the subsystem or pathway that their identifiers have in BiGG, VMH, KEGG or MetaCyc, so a group may be only a fragment of its pathway.
Identifiers like fro:AALO17_22500 are KEGG genes, often of other species, which seem to stand in for this genome's matching genes.

1. Hydrogen:Coenzyme F420 Oxidoreductase (rxn06299_c), EC 1.12.98.1
   Coenzyme F420 + H2 + H+ ⇌ Reduced coenzyme F420  (cytosol)
   Genes: fro:AALO17_22500 or ffo:FFONT_0644 or pft:JBW_00662

2. 5,10-methylenetetrahydromethanopterin:glycine hydroxymethyltransferase (rxn15964_c), EC 2.1.2.-, 2.1.2.1
   H4MPT + L-Serine ⇌ 5,10-Methylenetetrahydromethanopterin + H2O + Glycine  (cytosol)
   Genes: bis:DXK01_016785 or aji:C0Z10_10315

3. Fructose-Bisphosphate Aldolase, Putative (rxn31335_c), EC 4.1.2.13
   Glycerone-phosphate + Glyceraldehyde3-phosphate ⇌ D-fructose-1,6-bisphosphate  (cytosol)
   Genes: bis:DXK01_013085 or bcel:BcellWH2_04390 or dov:DSCO28_33870

4. Fructose-1,6-Bisphosphatase, Putative / D-Fructose-1,6-Bisphosphate 1-Phosphohydrolase, Putative / Fbpase, Putative (rxn31218_c), EC 3.1.3.11
   H2O + D-fructose-1,6-bisphosphate ⇌ D-fructose-6-phosphate + Phosphate  (cytosol)
   Genes: bis:DXK01_018675

5. Phosphofructokinase (rxn34257_c), EC 2.7.1.11
   ATP + D-fructose-6-phosphate ⇌ ADP + H+ + D-fructose-1,6-bisphosphate  (cytosol)
   Genes: bis:DXK01_003635 or bis:DXK01_022170

6. S-FORMYLGLUTATHIONE-HYDROLASE-RXN (rxn38706_c), EC 3.1.2.12
   S-Formylglutathione + H2O ⇌ GSH + Formate + H+  (cytosol)
   Genes: pgi:PG_0425

7. Formate dehydrogenase (NADP+) (rxn33750_c), EC 1.17.1.10, 1.2.1.43
   NADP + Formate → NADPH + CO2  (cytosol)
   Genes: daf:Desaf_1699